One subsystem of Path2Models BMID000000140566, a genome-scale metabolic model of Bos taurus: 7 reactions and 15 genes.
The model assigns no subsystems; reactions are grouped by the KEGG pathway of their KEGG reaction, so a group may be only a fragment of its pathway. Arrows are two-way because the pipeline did not curate directions.

reaction | equation | compartment | EC | gene rule | PMID
L-Glutamate:ammonia ligase (ADP-forming) | H(+) + L-glutamine zwitterion + ADP + phosphate <=> NH4(+) + ATP + L-glutamate | intracellular | 6.3.1.2 | GLUL or GLS or GLS2 or MetaCyc_281199_MONOMER | -
L-glutamate:NAD+ oxidoreductase (deaminating) | H2O + NAD(+) + L-glutamate <=> H(+) + NADH(2-) + NH4(+) + 2-oxoglutarate | intracellular | 1.4.1.2, 1.4.1.3, 1.4.1.4 | GLUD1 | -
L-Glutamate:NADP+ oxidoreductase (deaminating) | H2O + NADP(+) + L-glutamate <=> H(+) + NH4(+) + 2-oxoglutarate + NADPH | intracellular | 1.4.1.13, 1.4.1.2, 1.4.1.3, 1.4.1.4 | GLUD1 or MetaCyc_281785_MONOMER | -
L-glutamate:NAD+ oxidoreductase (transaminating) | H(+) + NADH(2-) + 2-oxoglutarate + L-glutamine zwitterion <=> NAD(+) + 2 L-glutamate | intracellular | 1.4.1.14 | GLUD1 | -
L-Glutamate:NADP+ oxidoreductase (transaminating) | H(+) + 2-oxoglutarate + L-glutamine zwitterion + NADPH <=> NADP(+) + 2 L-glutamate | intracellular | 1.4.1.13 | GLUD1 | -
Carbon-dioxide:ammonia ligase (ADP-forming,carbamate-phosphorylating) | 3 H(+) + carbamoyl phosphate(2-) + 2 ADP + phosphate <=> CO(2) + NH4(+) + H2O + 2 ATP | intracellular | 6.3.4.16 | CPS1 or MetaCyc_510506_MONOMER | -
carbonate hydro-lyase (carbon-dioxide-forming) | H(+) + bicarbonate <=> CO(2) + H2O | intracellular | 1.6.5.4, 4.2.1.1 | MetaCyc_535917_MONOMER or MetaCyc_514494_MONOMER or MetaCyc_280741_MONOMER or MetaCyc_280742_MONOMER or MetaCyc_510801_MONOMER or MetaCyc_513212_MONOMER or MetaCyc_280740_MONOMER | -

Subsystem: Nitrogen metabolism